B_producta (DriesClose/Validation-PaRMMoSaHN): wax esters biosynthesis II
Organism: an organism or community that the file does not name
33 reactions and 2 genes.

1. Butanoate:CoA ligase (AMP-forming) (rxn00873_c0), EC 6.2.1.2, 6.2.1.3
   ATP + CoA + Butyrate => PPi + H+ + AMP + Butyryl-CoA  (cytosol)
   Genes: OCPOBL_06055 or OCPOBL_27065
   KEGG R01176; MetaNetX MNXR106852

2. Palmitate:CoA ligase (AMP-forming) (rxn00947_c0), EC 6.2.1.2, 6.2.1.3
   ATP + CoA + Palmitate => PPi + H+ + AMP + Palmitoyl-CoA  (cytosol)
   Genes: OCPOBL_06055 or OCPOBL_27065
   KEGG R01280; MetaNetX MNXR99153

3. FACOAL140(ISO) (rxn05247_c0), EC 6.2.1.2, 6.2.1.3
   ATP + CoA + fa1 => PPi + AMP + fa1coa  (cytosol)
   Genes: OCPOBL_06055 or OCPOBL_27065

4. FACOAL150(anteiso) (rxn05248_c0), EC 6.2.1.2, 6.2.1.3
   ATP + CoA + fa4 => PPi + AMP + fa4coa  (cytosol)
   Genes: OCPOBL_06055 or OCPOBL_27065

5. FACOAL150(ISO) (rxn05249_c0), EC 6.2.1.2, 6.2.1.3
   ATP + CoA + fa3 => PPi + AMP + fa3coa  (cytosol)
   Genes: OCPOBL_06055 or OCPOBL_27065

6. FACOAL160(ISO) (rxn05250_c0), EC 6.2.1.2, 6.2.1.3
   ATP + CoA + fa6 => PPi + AMP + fa6coa  (cytosol)
   Genes: OCPOBL_06055 or OCPOBL_27065

7. FACOAL170(anteiso) (rxn05251_c0), EC 6.2.1.2, 6.2.1.3
   ATP + CoA + fa12 => PPi + AMP + fa12coa  (cytosol)
   Genes: OCPOBL_06055 or OCPOBL_27065

8. FACOAL170(ISO) (rxn05252_c0), EC 6.2.1.2, 6.2.1.3
   ATP + CoA + fa11 => PPi + AMP + fa11coa  (cytosol)
   Genes: OCPOBL_06055 or OCPOBL_27065

9. acyl-coenzyme A ligase (rxn05736_c0), EC 6.2.1.2, 6.2.1.3
   ATP + CoA + Myristic acid => PPi + H+ + AMP + Myristoyl-CoA  (cytosol)
   Genes: OCPOBL_06055 or OCPOBL_27065

10. fatty-acid-CoA ligase (decanoate transport via vectoral Co-A coupling) (rxn08448_c0), EC 6.2.1.2, 6.2.1.3
   ATP [cytosol] + CoA [cytosol] + H+ [extracellular space] + Decanoate [extracellular space] => PPi [cytosol] + 2 H+ [cytosol] + AMP [cytosol] + Decanoyl-CoA [cytosol]
   Genes: OCPOBL_06055 or OCPOBL_27065

11. fatty-acid-CoA ligase (dodecanoate transport via vectoral Co-A coupling) (rxn08449_c0), EC 6.2.1.2, 6.2.1.3
   ATP [cytosol] + CoA [cytosol] + H+ [extracellular space] + ddca [extracellular space] => PPi [cytosol] + 2 H+ [cytosol] + AMP [cytosol] + Lauroyl-CoA [cytosol]
   Genes: OCPOBL_06055 or OCPOBL_27065

12. fatty-acid-CoA ligase (tetradecanoate transport via vectoral Co-A coupling) (rxn08450_c0), EC 6.2.1.2, 6.2.1.3
   ATP [cytosol] + CoA [cytosol] + H+ [extracellular space] + Myristic acid [extracellular space] => PPi [cytosol] + 2 H+ [cytosol] + AMP [cytosol] + Myristoyl-CoA [cytosol]
   Genes: OCPOBL_06055 or OCPOBL_27065

13. fatty-acid-CoA ligase (tetradecenoate transport via vectoral Co-A coupling) (rxn08451_c0), EC 6.2.1.2, 6.2.1.3
   ATP [cytosol] + CoA [cytosol] + H+ [extracellular space] + tetradecenoate [extracellular space] => PPi [cytosol] + H+ [cytosol] + AMP [cytosol] + Tetradecenoyl-CoA [cytosol]
   Genes: OCPOBL_06055 or OCPOBL_27065

14. fatty-acid-CoA ligase (hexadecanoate transport via vectoral Co-A coupling) (rxn08452_c0), EC 6.2.1.2, 6.2.1.3
   ATP [cytosol] + CoA [cytosol] + H+ [extracellular space] + Palmitate [extracellular space] => PPi [cytosol] + 2 H+ [cytosol] + AMP [cytosol] + Palmitoyl-CoA [cytosol]
   Genes: OCPOBL_06055 or OCPOBL_27065

15. fatty-acid-CoA ligase (hexadecenoate transport via vectoral Co-A coupling) (rxn08453_c0), EC 6.2.1.2, 6.2.1.3
   ATP [cytosol] + CoA [cytosol] + H+ [extracellular space] + hexadecenoate [extracellular space] => PPi [cytosol] + H+ [cytosol] + AMP [cytosol] + Hexadecenoyl-CoA [cytosol]
   Genes: OCPOBL_06055 or OCPOBL_27065

16. fatty-acid-CoA ligase (octadecanoate transport via vectoral Co-A coupling) (rxn08454_c0), EC 6.2.1.2, 6.2.1.3
   ATP [cytosol] + CoA [cytosol] + H+ [extracellular space] + ocdca [extracellular space] => PPi [cytosol] + 2 H+ [cytosol] + AMP [cytosol] + strcoa [cytosol]
   Genes: OCPOBL_06055 or OCPOBL_27065

17. fatty-acid-CoA ligase (octadecenoate transport via vectoral Co-A coupling) (rxn08455_c0), EC 6.2.1.2, 6.2.1.3
   ATP [cytosol] + CoA [cytosol] + H+ [extracellular space] + octadecenoate [extracellular space] => PPi [cytosol] + H+ [cytosol] + AMP [cytosol] + Octadecenoyl-CoA [cytosol]
   Genes: OCPOBL_06055 or OCPOBL_27065

18. fatty-acid-CoA ligase (hexanoate transport via vectoral Co-A coupling) (rxn08456_c0), EC 6.2.1.2, 6.2.1.3
   ATP [cytosol] + CoA [cytosol] + H+ [extracellular space] + Hexanoate [extracellular space] => PPi [cytosol] + 2 H+ [cytosol] + AMP [cytosol] + Hexanoyl-CoA [cytosol]
   Genes: OCPOBL_06055 or OCPOBL_27065

19. fatty-acid-CoA ligase (octanoate transport via vectoral Co-A coupling) (rxn08457_c0), EC 6.2.1.2, 6.2.1.3
   ATP [cytosol] + CoA [cytosol] + H+ [extracellular space] + octanoate [extracellular space] => PPi [cytosol] + 2 H+ [cytosol] + AMP [cytosol] + Octanoyl-CoA [cytosol]
   Genes: OCPOBL_06055 or OCPOBL_27065

20. octanoyl-CoA ligase (rxn09444_c0), EC 6.2.1.2, 6.2.1.3
   ATP + CoA + octanoate => PPi + H+ + AMP + Octanoyl-CoA  (cytosol)
   Genes: OCPOBL_06055 or OCPOBL_27065
   MetaNetX MNXR99205

21. fatty-acid--CoA ligase (octadecynoate) (rxn09447_c0), EC 6.2.1.2, 6.2.1.3
   ATP + CoA + octadecynoate => PPi + AMP + Octadecynoyl-CoA  (cytosol)
   Genes: OCPOBL_06055 or OCPOBL_27065

22. acyl-coenzyme A ligase (rxn09449_c0), EC 6.2.1.2, 6.2.1.3
   ATP + CoA + ocdca => PPi + H+ + AMP + strcoa  (cytosol)
   Genes: OCPOBL_06055 or OCPOBL_27065
   MetaNetX MNXR99164

23. acyl-coenzyme A ligase (rxn09452_c0), EC 6.2.1.2, 6.2.1.3
   ATP + CoA + ddca => PPi + H+ + AMP + Lauroyl-CoA  (cytosol)
   Genes: OCPOBL_06055 or OCPOBL_27065
   MetaNetX MNXR120051

24. fatty-acid--CoA ligase (decanoate), peroxisomal (rxn09453_c0), EC 6.2.1.2, 6.2.1.3
   ATP + CoA + Decanoate => PPi + H+ + AMP + Decanoyl-CoA  (cytosol)
   Genes: OCPOBL_06055 or OCPOBL_27065
   MetaNetX MNXR118203

25. fatty-acid--CoA ligase (Iso-C16:1) (rxn10019_c0), EC 6.2.1.2, 6.2.1.3
   ATP + CoA + Fatty acid (Iso-C16:1) <=> PPi + H+ + AMP + Iso-C16:1 CoA  (cytosol)
   Genes: OCPOBL_06055 or OCPOBL_27065

26. fatty-acid--CoA ligase (anteiso-C17:1) (rxn10020_c0), EC 6.2.1.2, 6.2.1.3
   ATP + CoA + Fatty acid (Anteiso-C17:1) <=> PPi + H+ + AMP + Anteiso-C17:1 CoA  (cytosol)
   Genes: OCPOBL_06055 or OCPOBL_27065

27. fatty-acid--CoA ligase (Iso-C17:1) (rxn10021_c0), EC 6.2.1.2, 6.2.1.3
   ATP + CoA + Fatty acid (Iso-C17:1) <=> PPi + H+ + AMP + Iso-C17:1 CoA  (cytosol)
   Genes: OCPOBL_06055 or OCPOBL_27065

28. fatty-acid--CoA ligase (Iso-C14:0) (rxn10404_c0), EC 6.2.1.2, 6.2.1.3
   ATP + CoA + fa1 => PPi + AMP + Iso-C14:0 CoA  (cytosol)
   Genes: OCPOBL_06055 or OCPOBL_27065

29. fatty-acid--CoA ligase (anteiso-C15:0) (rxn10405_c0), EC 6.2.1.2, 6.2.1.3
   ATP + CoA + fa4 => PPi + AMP + Anteiso-C15:0 CoA  (cytosol)
   Genes: OCPOBL_06055 or OCPOBL_27065

30. fatty-acid--CoA ligase (Iso-C15:0) (rxn10406_c0), EC 6.2.1.2, 6.2.1.3
   ATP + CoA + fa3 => PPi + AMP + Iso-C15:0 CoA  (cytosol)
   Genes: OCPOBL_06055 or OCPOBL_27065

31. fatty-acid--CoA ligase (Iso-C16:0) (rxn10407_c0), EC 6.2.1.2, 6.2.1.3
   ATP + CoA + fa6 => PPi + AMP + Iso-C16:0 CoA  (cytosol)
   Genes: OCPOBL_06055 or OCPOBL_27065

32. fatty-acid--CoA ligase (Iso-C17:0) (rxn10409_c0), EC 6.2.1.2, 6.2.1.3
   ATP + CoA + fa11 => PPi + AMP + Iso-C17:0 CoA  (cytosol)
   Genes: OCPOBL_06055 or OCPOBL_27065

33. acyl coa transferase (c18:1(c9)) (rxn12282_c0), EC 6.2.1.2, 6.2.1.3
   ATP + CoA + Oleate => PPi + H+ + AMP + cis-octadec-9-enoyl-coa  (cytosol)
   Genes: OCPOBL_06055 or OCPOBL_27065
   MetaNetX MNXR122919

Genes: OCPOBL_06055, OCPOBL_27065